Glycine, serine and threonine metabolism in an organism or community that the file does not name
Subsystem of P1_H7 (Mvgnu/glyclact), a genome-scale metabolic model of an organism or community that the file does not name. It holds 4 reactions and 4 genes.
The model file names no subsystems; reactions are grouped by the subsystem or pathway that their identifiers have in BiGG, VMH, KEGG or MetaCyc, so a group may be only a fragment of its pathway.

reaction | equation | compartment | EC | gene rule | PMID
ALAS | Glycine + H+ + Succinyl-CoA <-> 5-Amino-4-oxopentanoate + CO2 + CoA | cytosol | - | - | -
Betaine-aldehyde dehydrogenase | Betaine aldehyde + H2O + NAD+ -> Glycine betaine + 2 H+ + NADH | cytosol | 1.2.1.8 | HAJMIJPP_01309 or HAJMIJPP_03213 | -
L-cysteine | Hydrogen sulfide + L-Serine <-> L-Cysteine + H2O | cytosol | 4.2.1.22, 4.4.1.1 | HAJMIJPP_02421 | -
DABAAT | L-2,4-Diaminobutanoate + 2-Oxoglutarate + H+ -> L-Aspartate 4-semialdehyde + L-Glutamate | cytosol | 2.6.1.76 | HAJMIJPP_00207 | -

Genes: HAJMIJPP_01309, HAJMIJPP_03213, HAJMIJPP_02421, HAJMIJPP_00207